Cell wall biosynthesis in Streptococcus sanguinis SK49
Subsystem of AGORA2 Streptococcus sanguinis SK49, a genome-scale metabolic model of Streptococcus sanguinis SK49, version 2.01. It holds 62 reactions and 40 genes.

- CMP + 2 H+ + Plasmenylethanolamine ⇌ 1-Alkenyl-2-acylglycerol + CDP-ethanolamine(1-) in the cytosol. R07384, encoded by HMPREF9380_RS07860 or WP_002908147.1.
- N-Acetyl-beta-D-mannosaminyl-1,4-N-acetyl-D- glucosaminyldiphosphoundecaprenol + 45 CDPglycerol ⇌ 45 CMP + 45 H+ + Prenol-45n teichoic acid in the cytosol. CDP-glycerol polyglycerophosphate glycerophosphotransferase, no gene assigned.
- 45 D-alanine + 45 ATP + Prenol-45n teichoic acid → 45 AMP + 45 H2O + 45 Diphosphate + Prenol-45n teichoic acid-alanine substituted in the cytosol. D-alanine-polyphosphoribitol ligase, encoded by HMPREF9380_RS10635 and (HMPREF9380_RS10645 or dltC [WP_002894204.1]) and HMPREF9380_RS10650 and HMPREF9380_RS10640.
- Peptidoglycan polymer (n-1 subunits) + Prenol-45n teichoic acid-alanine substituted ⇌ glycerol teichoic acid (n=45), linked, D-ala substituted + Undecaprenyl phosphate in the cytosol. Teichoic acid D-alanine substituted export, no gene assigned.
- UDP-N-acetyl-alpha-D-glucosamine(2-) + Undecaprenyl phosphate → UMP + Undecaprenyl diphospho N-acetyl-glucosamine in the cytosol. UDP-N-acetylglucosamine:undecaprenylphosphate N-acetylglucosamine -1-phosphate transferase (EC 2.7.8.33), encoded by HMPREF9380_RS01975.
- H2O + 30 UDP-N-acetyl-D-galactosamine(2-) + 30 UDPglucose ⇌ minor teichoic acid (acetylgalactosamine glucose phosphate, n=30) + 30 UDP + 30 UMP in the cytosol. Minor teichoic acid synthesis (n=30), no gene assigned.
- UDP-N-acetylmuramoyl-L-alanyl-gamma-D-glutamyl-L-lysyl-D-alanyl-D-alanine + Undecaprenyl phosphate → Undecaprenyl-diphospho-N-acetylmuramoyl-L-alanyl-gamma-D-glutamyl-L-lysyl-D-alanyl-D-alanine + UMP in the cytosol. phospho-N-acetylmuramoyl-pentapeptide-transferase (gamma-glutamate) (EC 2.7.8.13), encoded by HMPREF9380_RS07860 or WP_002908147.1.
- Undecaprenyl-diphospho-N-acetylmuramoyl-L-alanyl-gamma-D-glutamyl-L-lysyl-D-alanyl-D-alanine + UDP-N-acetyl-alpha-D-glucosamine(2-) → H+ + Undecaprenyl-diphospho-N-acetylmuramoyl-(N-acetylglucosamine)-L-alanyl-gamma-D-glutamyl-L-lysyl-D-alanyl-D-alanine + UDP in the cytosol. UDP-N-acetylglucosamine-N-acetylmuramyl-(pentapeptide)pyrophosphoryl-undecaprenol N-acetylglucosamine transferase (EC 2.4.1.227), encoded by HMPREF9380_RS07450 or WP_002932703.1.
- ATP + Ammonium + Undecaprenyl-diphospho-N-acetylmuramoyl-(N-acetylglucosamine)-L-alanyl-gamma-D-glutamyl-L-lysyl-D-alanyl-D-alanine → ADP + H+ + phosphate + Undecaprenyl-diphospho-N-acetylmuramoyl-(N-acetylglucosamine)-L-alanyl-D-isoglutaminyl-L-lysyl-D-alanyl-D-alanine in the cytosol. glutamine synthetase (uaaGgla) (EC 6.3.1.2), encoded by HMPREF9380_RS00535.
- Undecaprenyl phosphate + UDP-N-acetylmuramoyl-L-alanyl-D-glutamyl-meso-2,6-diaminopimeloyl-D-alanyl-D-alanine → Undecaprenyl-diphospho-N-acetylmuramoyl-L-alanyl-D-glutamyl-meso-2,6-diaminopimeloyl-D-alanyl-D-alanine + UMP in the cytosol. phospho-N-acetylmuramoyl-pentapeptide-transferase (meso-2,6-diaminopimelate) (EC 2.7.8.13), encoded by HMPREF9380_RS07860 or WP_002908147.1.
- UDP-N-acetyl-alpha-D-glucosamine(2-) + Undecaprenyl-diphospho-N-acetylmuramoyl-L-alanyl-D-glutamyl-meso-2,6-diaminopimeloyl-D-alanyl-D-alanine → H+ + Undecaprenyl-diphospho-N-acetylmuramoyl-(N-acetylglucosamine)-L-ala-D-glu-meso-2,6-diaminopimeloyl-D-ala-D-ala + UDP in the cytosol. UDP-N-acetylglucosamine-N-acetylmuramyl-(pentapeptide)pyrophosphoryl-undecaprenol N-acetylglucosamine transferase (EC 2.4.1.227), encoded by HMPREF9380_RS07450 or WP_002932703.1.
- ATP + Ammonium + Undecaprenyl-diphospho-N-acetylmuramoyl-(N-acetylglucosamine)-L-ala-D-glu-meso-2,6-diaminopimeloyl-D-ala-D-ala → ADP + H+ + phosphate + Undecaprenyl-diphospho-N-acetylmuramoyl-(N-acetylglucosamine)-L-alanyl-D-glutaminyl-meso-2,6-diaminopimeloyl-D-alanyl-D-alanine in the cytosol. glutamine synthetase (uaagmda) (EC 6.3.1.2), encoded by HMPREF9380_RS00535.
- Peptidoglycan polymer (n-1 subunits) + H+ + Undecaprenyl-diphospho-N-acetylmuramoyl-(N-acetylglucosamine)-L-ala-D-glu-meso-2,6-diaminopimeloyl-D-ala-D-ala → Peptidoglycan polymer (n subunits) + CO2 + Undecaprenyl diphosphate in the cytosol. Peptidoglycan subunit synthesis, encoded by HMPREF9380_RS09665 or HMPREF9380_RS00675 or HMPREF9380_RS07810.
- H2O + Undecaprenyl diphosphate → H+ + phosphate + Undecaprenyl phosphate in the cytosol. undecaprenyl-diphosphatase (EC 3.6.1.27), encoded by HMPREF9380_RS01965 or WP_002902429.1.
- Peptidoglycan polymer (n-1 subunits) + Prenol-45n teichoic acid-glucose substituted ⇌ glycerol teichoic acid (n=45), linked, glucose substituted + Undecaprenyl phosphate in the cytosol. Teichoic acid glucose substituted export, no gene assigned.
- Peptidoglycan polymer (n-1 subunits) + Prenol-45n teichoic acid ⇌ glycerol teichoic acid (n=45), linked, unsubstituted + Undecaprenyl phosphate in the cytosol. Teichoic acid unsubstituted export, no gene assigned.
- Prenol-45n teichoic acid + 45 UDPglucose ⇌ 45 H+ + Prenol-45n teichoic acid-glucose substituted + 45 UDP in the cytosol. Polyglycerol-phosphate alpha-glucosyltransferase, no gene assigned.
- Ethanolamine → Acetaldehyde + Ammonium in the cytosol. Ethanolamine ammonia-lyase (EC 4.3.1.7), encoded by HMPREF9380_RS08495 or HMPREF9380_RS08490 or (WP_002931767.1 or HMPREF9380_RS10115).
- Ethanolamine + phosphate → (2-Aminoethyl)phosphonate + Hydrogen peroxide in the cytosol. Ethanolamine phosphorylase (EC 4.99.1.-), encoded by HMPREF9380_RS08715.
- Acetyl-CoA + D-Glucosamine 1-phosphate → N-Acetyl-D-glucosamine 1-phosphate + CoA + H+ in the cytosol. glucosamine-1-phosphate N-acetyltransferase (EC 2.3.1.157), encoded by 888808.3.1652_5_4.peg.
- ATP + Ammonium + Undecaprenyl-diphospho-N-acetylmuramoyl-(N-acetylglucosamine)-L-alanyl-D-glutamyl-L-lysyl-D-alanyl-D-alanine → ADP + H+ + phosphate + Undecaprenyl-diphospho-N-acetylmuramoyl-(N-acetylglucosamine)-L-alanyl-D-glutaminyl-L-lysyl-D-alanyl-D-alanine in the cytosol. glutamine synthetase (uaaAgld) (EC 6.3.1.2), encoded by HMPREF9380_RS00535.
- Glycerol 3-phosphate + fa6coa,Iso-C16:0 CoA Isohexadecanoyl-CoA ⇌ 1-hexadecanoyl-sn-glycerol 3-phosphate + CoA in the cytosol. Hexadecanoyl(palmitoyl)-glycerol-3-phosphate O-acyltransferase, encoded by WP_002933649.1 or (HMPREF9380_RS10220 and HMPREF9380_RS04960).
- 1,2-Diisoheptadecanoyl-sn-glycerol + UDPglucose ⇌ H+ + Monoglucosyl-1,2 diisoheptadecanoylglycerol + UDP in the cytosol. isoheptadecanoyl-UDP-glucosyltransferase (monoglucosyl), no gene assigned.
- Monoglucosyl-1,2 diisoheptadecanoylglycerol + UDPglucose ⇌ Diglucosyl-1,2 diisoheptadecanoylglycerol + H+ + UDP in the cytosol. isoheptadecanoyl-UDP-glucosyltransferase (diglucosyl), no gene assigned.
- 24 CDPglycerol + Diglucosyl-1,2 diisoheptadecanoylglycerol ⇌ 24 CMP + 24 H+ + Isoheptadecanoyllipoteichoic acid (n=24), linked, unsubstituted in the cytosol. isoheptadecanoyl-lipoteichoic acid synthesis (n=24), linked, unsubstituted (EC 2.7.8.12), no gene assigned.
- Isoheptadecanoyllipoteichoic acid (n=24), linked, unsubstituted + 24 UDPglucose ⇌ 24 H+ + Isoheptadecanoyllipoteichoic acid (n=24), linked, glucose substituted + 24 UDP in the cytosol. Isoheptadecanoyl-lipoteichoic acid synthesis n=24 linked glucose substituted, no gene assigned.
- 24 D-alanine + 24 ATP + Isoheptadecanoyllipoteichoic acid (n=24), linked, unsubstituted → 24 AMP + 24 H2O + Isoheptadecanoyllipoteichoic acid (n=24), linked, D-alanine substituted + 24 Diphosphate in the cytosol. Isoheptadecanoyl-lipoteichoic acid synthesis n=24 unlinked D-alanine substituted, encoded by HMPREF9380_RS10650.
- Isoheptadecanoyllipoteichoic acid (n=24), linked, unsubstituted + 24 UDP-N-acetyl-alpha-D-glucosamine(2-) ⇌ 24 H+ + Isoheptadecanoyllipoteichoic acid (n=24), linked, N-acetyl-D-glucosamine + 24 UDP in the cytosol. isoheptadecanoyl-lipoteichoic acid synthesis (n=24), linked, N-acetylglucosamine substituted (EC 2.7.8.-), encoded by HMPREF9380_RS01975.
- D-Glucosamine 1-phosphate ⇌ D-Glucosamine 6-phosphate in the cytosol. phosphoglucosamine mutase (EC 5.4.2.10), encoded by 888808.3.850_3.peg.
- Glycerol 3-phosphate + Stearoyl-CoA (n-C18:0CoA) → 1-octadecanoyl-sn-glycerol 3-phosphate + CoA in the cytosol. Stearoyl-glycerol-3-phosphate O-acyltransferase, encoded by WP_002933649.1 or (HMPREF9380_RS04960 and HMPREF9380_RS10220).
- 1,2-Diacyl-sn-glycerol (dioctadecanoyl, n-C18:0) + UDPglucose → H+ + Monoglucosyl-1,2 distearoylglycerol + UDP in the cytosol. Stearoyl-UDP-glucosyltransferase monoglucosyl, no gene assigned.
- Monoglucosyl-1,2 distearoylglycerol + UDPglucose → Diglucosyl-1,2 distearoylglycerol + H+ + UDP in the cytosol. Stearoyl-UDP-glucosyltransferase diglucosyl, no gene assigned.
- 24 CDPglycerol + Diglucosyl-1,2 distearoylglycerol ⇌ 24 CMP + 24 H+ + Stearoyllipoteichoic acid (n=24), linked, unsubstituted in the cytosol. stearoyl-lipoteichoic acid synthesis (n=24), linked, unsubstituted (EC 2.7.8.12), no gene assigned.
- Stearoyllipoteichoic acid (n=24), linked, unsubstituted + 24 UDPglucose ⇌ 24 H+ + Stearoyllipoteichoic acid (n=24), linked, glucose substituted + 24 UDP in the cytosol. Stearoyl-lipoteichoic acsd synthesis n=24 linked glucose substituted, no gene assigned.
- 24 D-alanine + 24 ATP + Stearoyllipoteichoic acid (n=24), linked, unsubstituted → 24 AMP + 24 H2O + 24 Diphosphate + Stearoyllipoteichoic acid (n=24), linked, D-alanine substituted in the cytosol. Stearoyl-lipoteichoic acid synthesis n=24 unlinked D-alanine substituted, encoded by HMPREF9380_RS10650.
- Stearoyllipoteichoic acid (n=24), linked, unsubstituted + 24 UDP-N-acetyl-alpha-D-glucosamine(2-) ⇌ 24 H+ + Stearoyllipoteichoic acid (n=24), linked, N-acetyl-D-glucosamine + 24 UDP in the cytosol. stearoyl-lipoteichoic acid synthesis (n=24), linked, N-acetylglucosamine substituted (EC 2.7.8.-), encoded by HMPREF9380_RS01975.
- Glycerol 3-phosphate + Tetradecanoyl-CoA (n-C14:0CoA) ⇌ 1-tetradecanoyl-sn-glycerol 3-phosphate + CoA in the cytosol. Tetradecanoyl-CoA(myristoyl)-glycerol-3-phosphate O-acyltransferase, encoded by WP_002933649.1 or (HMPREF9380_RS10220 and HMPREF9380_RS04960).
- dTDP-4-dehydro-6-deoxy-alpha-D-glucose(2-) → dTDP-4-dehydro-6-deoxy-L-mannose(2-) in the cytosol. DTDP-4-Dehydrorhamnose 3, 5-Epimerase (EC 5.1.3.13), encoded by HMPREF9380_RS05595 or WP_032907346.1.
- 24 CDPglycerol + Diglucosyl-1,2 dianteisoheptadecanoylglycerol ⇌ Anteisoheptadecanoyllipoteichoic acid (n=24), linked, unsubstituted + 24 CMP + 24 H+ in the cytosol. anteisoheptadecanoyl-lipoteichoic acid synthesis (n=24), linked, unsubstituted (EC 2.7.8.12), no gene assigned.
- Anteisoheptadecanoyllipoteichoic acid (n=24), linked, unsubstituted + 24 UDPglucose ⇌ Anteisoheptadecanoyllipoteichoic acid (n=24), linked, glucose substituted + 24 H+ + 24 UDP in the cytosol. Anteisoheptadecanoyl-lipoteichoic acid synthesis n=24 linked glucose substituted, no gene assigned.
- Anteisoheptadecanoyllipoteichoic acid (n=24), linked, unsubstituted + 24 D-alanine + 24 ATP → Anteisoheptadecanoyllipoteichoic acid (n=24), linked, D-alanine substituted + 24 AMP + 24 H2O + 24 Diphosphate in the cytosol. Anteisoheptadecanoyl-lipoteichoic acid synthesis n=24 unlinked D-alanine substituted, encoded by HMPREF9380_RS10650.
- Anteisoheptadecanoyllipoteichoic acid (n=24), linked, unsubstituted + 24 UDP-N-acetyl-alpha-D-glucosamine(2-) ⇌ Anteisoheptadecanoyllipoteichoic acid (n=24), linked, N-acetyl-D-glucosamine + 24 H+ + 24 UDP in the cytosol. anteisoheptadecanoyl-lipoteichoic acid synthesis (n=24), linked, N-acetylglucosamine substituted (EC 2.7.8.-), encoded by HMPREF9380_RS01975.
- 24 D-alanine + 24 ATP + Myristoyllipoteichoic acid (n=24), linked, unsubstituted → 24 AMP + 24 H2O + Myristoyllipoteichoic acid (n=24), linked, D-alanine substituted + 24 Diphosphate in the cytosol. Myristoyl-lipoteichoic acid synthesis n=24 unlinked D-alanine substituted, encoded by HMPREF9380_RS10650.
- 24 D-alanine + 24 ATP + Palmitoyllipoteichoic acid (n=24), linked, unsubstituted → 24 AMP + 24 H2O + Palmitoyllipoteichoic acid (n=24), linked, D-alanine substituted + 24 Diphosphate in the cytosol. Palmitoyl-lipoteichoic acid synthesis n=24 unlinked D-alanine substituted, encoded by HMPREF9380_RS10650.
- Anteisopentadecanoyllipoteichoic acid (n=24), linked, unsubstituted + 24 D-alanine + 24 ATP → Anteisopentadecanoyllipoteichoic acid (n=24), linked, D-alanine substituted + 24 AMP + 24 H2O + 24 Diphosphate in the cytosol. Anteisopentadecanoyl-lipoteichoic acid synthesis n=24 unlinked D-alanine substituted, encoded by HMPREF9380_RS10650.
- 24 D-alanine + 24 ATP + Isotetradecanoyllipoteichoic acid (n=24), linked, unsubstituted → 24 AMP + 24 H2O + Isotetradecanoyllipoteichoic acid (n=24), linked, D-alanine substituted + 24 Diphosphate in the cytosol. Isotetradecanoyl-lipoteichoic acid synthesis n=24 unlinked D-alanine substituted, encoded by HMPREF9380_RS10650.
- 24 D-alanine + 24 ATP + Isopentadecanoyllipoteichoic acid (n=24), linked, unsubstituted → 24 AMP + 24 H2O + Isopentadecanoyllipoteichoic acid (n=24), linked, D-alanine substituted + 24 Diphosphate in the cytosol. Isopentadecanoyl-lipoteichoic acid synthesis n=24 unlinked D-alanine substituted, encoded by HMPREF9380_RS10650.
- 24 D-alanine + 24 ATP + Isohexadecanoyllipoteichoic acid (n=24), linked, unsubstituted → 24 AMP + 24 H2O + Isohexadecanoyllipoteichoic acid (n=24), linked, D-alanine substituted + 24 Diphosphate in the cytosol. Isohexadecanoyl-lipoteichoic acid synthesis n=24 unlinked D-alanine substituted, encoded by HMPREF9380_RS10650.
- Myristoyllipoteichoic acid (n=24), linked, unsubstituted + 24 UDP-N-acetyl-alpha-D-glucosamine(2-) ⇌ 24 H+ + Myristoyllipoteichoic acid (n=24), linked, N-acetyl-D-glucosamine + 24 UDP in the cytosol. myristoyl-lipoteichoic acid synthesis (n=24), linked, N-acetylglucosamine substituted (EC 2.7.8.-), encoded by HMPREF9380_RS01975.
- Palmitoyllipoteichoic acid (n=24), linked, unsubstituted + 24 UDP-N-acetyl-alpha-D-glucosamine(2-) ⇌ 24 H+ + Palmitoyllipoteichoic acid (n=24), linked, N-acetyl-D-glucosamine + 24 UDP in the cytosol. palmitoyl-lipoteichoic acid synthesis (n=24), linked, N-acetylglucosamine substituted (EC 2.7.8.-), encoded by HMPREF9380_RS01975.
- Anteisopentadecanoyllipoteichoic acid (n=24), linked, unsubstituted + 24 UDP-N-acetyl-alpha-D-glucosamine(2-) ⇌ Anteisopentadecanoyllipoteichoic acid (n=24), linked, N-acetyl-D-glucosamine + 24 H+ + 24 UDP in the cytosol. anteisopentadecanoyl-lipoteichoic acid synthesis (n=24), linked, N-acetylglucosamine substituted (EC 2.7.8.-), encoded by HMPREF9380_RS01975.
- Isotetradecanoyllipoteichoic acid (n=24), linked, unsubstituted + 24 UDP-N-acetyl-alpha-D-glucosamine(2-) ⇌ 24 H+ + Isotetradecanoyllipoteichoic acid (n=24), linked, N-acetyl-D-glucosamine + 24 UDP in the cytosol. isotetradecanoyl-lipoteichoic acid synthesis (n=24), linked, N-acetylglucosamine substituted (EC 2.7.8.-), encoded by HMPREF9380_RS01975.
- Isopentadecanoyllipoteichoic acid (n=24), linked, unsubstituted + 24 UDP-N-acetyl-alpha-D-glucosamine(2-) ⇌ 24 H+ + Isopentadecanoyllipoteichoic acid (n=24), linked, N-acetyl-D-glucosamine + 24 UDP in the cytosol. isopentadecanoyl-lipoteichoic acid synthesis (n=24), linked, N-acetylglucosamine substituted (EC 2.7.8.-), encoded by HMPREF9380_RS01975.
- Isohexadecanoyllipoteichoic acid (n=24), linked, unsubstituted + 24 UDP-N-acetyl-alpha-D-glucosamine(2-) ⇌ 24 H+ + Isohexadecanoyllipoteichoic acid (n=24), linked, N-acetyl-D-glucosamine + 24 UDP in the cytosol. isohexadecanoyl-lipoteichoic acid synthesis (n=24), linked, N-acetylglucosamine substituted (EC 2.7.8.-), encoded by HMPREF9380_RS01975.
- H+ + NADPH + UDP-N-acetyl-3-O-(1-carboxyvinyl)-D-glucosamine → NADP+ + UDP-N-acetylmuramate in the cytosol. UDP-N-acetylenolpyruvoylglucosamine reductase (EC 1.1.1.158), encoded by WP_032907285.1 or WP_002933918.1 or HMPREF9380_RS04125.
- L-alanine + ATP + UDP-N-acetylmuramate → ADP + H+ + phosphate + UDP-N-acetylmuramoyl-L-alanine in the cytosol. UDP-N-acetylmuramoyl-L-alanine synthetase (EC 6.3.2.8), encoded by HMPREF9380_RS02250.
- ATP + D-Glutamate + UDP-N-acetylmuramoyl-L-alanine → ADP + H+ + phosphate + UDP-N-acetylmuramoyl-L-alanyl-D-glutamate in the cytosol. UDP-N-acetylmuramoyl-L-alanyl-D-glutamate synthetase (EC 6.3.2.9), encoded by HMPREF9380_RS07455 or WP_032907248.1.
- ATP + L-lysine + UDP-N-acetylmuramoyl-L-alanyl-D-glutamate ⇌ ADP + H+ + phosphate + UDP-N-acetylmuramoyl-L-alanyl-alpha-D-glutamyl-L-lysine in the cytosol. UDP-N-acetylmuramoyl-L-alanyl-D-glutamate:L-lysine ligase, encoded by HMPREF9380_RS00205 or WP_004193920.1.
- meso-2,6-Diaminoheptanedioate + ATP + UDP-N-acetylmuramoyl-L-alanyl-D-glutamate → ADP + H+ + phosphate + UDP-N-acetylmuramoyl-L-alanyl-D-gamma-glutamyl-meso-2,6-diaminopimelate in the cytosol. UDP-N-acetylmuramoyl-L-alanyl-D-glutamyl-meso-2,6-diaminopimelate synthetase (EC 6.3.2.13), encoded by WP_004193096.1 or WP_004193083.1.
- D-Alanyl-D-alanine + ATP + UDP-N-acetylmuramoyl-L-alanyl-D-gamma-glutamyl-meso-2,6-diaminopimelate → ADP + H+ + phosphate + UDP-N-acetylmuramoyl-L-alanyl-D-glutamyl-meso-2,6-diaminopimeloyl-D-alanyl-D-alanine in the cytosol. UDP-N-acetylmuramoyl-L-alanyl-D-glutamyl-meso-2,6-diaminopimeloyl-D-alanyl-D-alanine synthetase (EC 6.3.2.15), no gene assigned.
- Farnesyl diphosphate + 8 Isopentenyl diphosphate → 8 Diphosphate + Undecaprenyl diphosphate in the cytosol. Undecaprenyl diphosphate synthase (EC 2.5.1.31), encoded by HMPREF9380_RS01430.
- 2-Octaprenyl-6-methoxy-1,4-benzoquinone + S-Adenosyl-L-methionine → 2-Octaprenyl-3-methyl-6-methoxy-1,4-benzoquinone + S-Adenosyl-L-homocysteine + H+ in the cytosol. URFGTT (EC 2.1.1.-), encoded by 888808.3.277_13.peg.

Genes: HMPREF9380_RS01975, HMPREF9380_RS10635, HMPREF9380_RS10645, dltC, HMPREF9380_RS10650, HMPREF9380_RS10640, HMPREF9380_RS00205, WP_004193920.1, HMPREF9380_RS07860, WP_002908147.1, HMPREF9380_RS08495, HMPREF9380_RS08490, WP_002931767.1, HMPREF9380_RS10115, HMPREF9380_RS08715, 888808.3.1652_5_4.peg, HMPREF9380_RS00535, WP_002933649.1, HMPREF9380_RS10220, HMPREF9380_RS04960, HMPREF9380_RS09665, HMPREF9380_RS00675, HMPREF9380_RS07810, 888808.3.850_3.peg, HMPREF9380_RS05595, WP_032907346.1, WP_004193096.1, WP_004193083.1, HMPREF9380_RS07450, WP_002932703.1, HMPREF9380_RS07455, WP_032907248.1, HMPREF9380_RS02250, WP_032907285.1, WP_002933918.1, HMPREF9380_RS04125, HMPREF9380_RS01965, WP_002902429.1, HMPREF9380_RS01430, 888808.3.277_13.peg